A KEGG organism pathway
Organism: Polistes canadensis (Eukaryotes > Animals > Insects > Hymenoptera) (part 2 of 9)
Genes are placed on KEGG's reference pathway by orthology. The organism may not use every step.

[Reaction sequence 6]
3. 6-Phospho-D-gluconate <=> D-Ribulose 5-phosphate. 6-Phospho-D-gluconate + NADP+ <=> D-Ribulose 5-phosphate + CO2 + NADPH + H+ (R01528, EC 1.1.1.44). Catalysed by 6-phosphogluconate dehydrogenase: Pgd (106788842). Alternatively: 6-Phospho-D-gluconate + NAD+ <=> D-Ribulose 5-phosphate + CO2 + NADH + H+ (R10221, EC 1.1.1.343). Catalysed by 6-phosphogluconate dehydrogenase: Pgd.
4. D-Ribulose 5-phosphate <=> D-Xylulose 5-phosphate (R01529, EC 5.1.3.1). Catalysed by ribulose-phosphate 3-epimerase: Rpe (106784331).
5. From the product of step 3: D-Ribulose 5-phosphate <=> D-Ribose 5-phosphate. D-Ribose 5-phosphate <=> D-Ribulose 5-phosphate (R01056, EC 5.3.1.6). Catalysed by ribose 5-phosphate isomerase A: Rpi (106784858).
6. D-Ribose 5-phosphate + D-Xylulose 5-phosphate <=> Sedoheptulose 7-phosphate + D-Glyceraldehyde 3-phosphate. Sedoheptulose 7-phosphate + D-Glyceraldehyde 3-phosphate <=> D-Ribose 5-phosphate + D-Xylulose 5-phosphate (R01641, EC 2.2.1.1). Catalysed by transketolase: 106793285.
7. Sedoheptulose 7-phosphate + D-Glyceraldehyde 3-phosphate <=> D-Erythrose 4-phosphate + D-Fructose 6-phosphate (R08575, EC 2.2.1.2). Catalysed by transaldolase: Taldo (106786158).
8. D-Erythrose 4-phosphate + D-Xylulose 5-phosphate <=> D-Fructose 6-phosphate + D-Glyceraldehyde 3-phosphate. D-Fructose 6-phosphate + D-Glyceraldehyde 3-phosphate <=> D-Erythrose 4-phosphate + D-Xylulose 5-phosphate (R01067, EC 2.2.1.1). Catalysed by transketolase: 106793285.
9. D-Fructose 6-phosphate <=> alpha-D-Glucose 6-phosphate. alpha-D-Glucose 6-phosphate <=> D-Fructose 6-phosphate (R13199, EC 5.3.1.9). Catalysed by glucose-6-phosphate isomerase: Pgi (106790633).
10. alpha-D-Glucose 6-phosphate <=> beta-D-Glucose 6-phosphate (R02739, EC 5.1.3.15, 5.3.1.9). Catalysed by glucose-6-phosphate 1-epimerase: 106785328; glucose-6-phosphate isomerase: Pgi.

[Reaction sequence 7]
1. alpha-D-Glucose <=> alpha-D-Glucose 6-phosphate. ATP + alpha-D-Glucose <=> ADP + alpha-D-Glucose 6-phosphate (R01786, EC 2.7.1.1). Catalysed by hexokinase: 106783758. Alternatively: alpha-D-Glucose + ADP <=> alpha-D-Glucose 6-phosphate + AMP (R09085, EC 2.7.1.147). Catalysed by ADP-dependent glucokinase: 106792050.
2. alpha-D-Glucose 6-phosphate <=> D-Fructose 6-phosphate. Reaction R13199 (Pgi), as in step 9 of reaction sequence 6.
3. D-Fructose 6-phosphate <=> D-Fructose 1,6-bisphosphate. ATP + D-Fructose 6-phosphate <=> ADP + D-Fructose 1,6-bisphosphate (R00756, EC 2.7.1.11). Catalysed by 6-phosphofructokinase 1: Pfk (106789132).
4. D-Fructose 1,6-bisphosphate <=> Glycerone phosphate + D-Glyceraldehyde 3-phosphate (R01068, EC 4.1.2.13). Catalysed by fructose-bisphosphate aldolase, class I: 106785748.
5. Glycerone phosphate <=> D-Glyceraldehyde 3-phosphate. D-Glyceraldehyde 3-phosphate <=> Glycerone phosphate (R01015, EC 5.3.1.1). Catalysed by triosephosphate isomerase (TIM): Tpi (106791215).
6. D-Glyceraldehyde 3-phosphate <=> 3-Phospho-D-glyceroyl phosphate. D-Glyceraldehyde 3-phosphate + Orthophosphate + NAD+ <=> 3-Phospho-D-glyceroyl phosphate + NADH + H+ (R01061, EC 1.2.1.12). Catalysed by glyceraldehyde 3-phosphate dehydrogenase (phosphorylating): 106789878.
7. 3-Phospho-D-glyceroyl phosphate <=> 3-Phospho-D-glycerate. ATP + 3-Phospho-D-glycerate <=> ADP + 3-Phospho-D-glyceroyl phosphate (R01512, EC 2.7.2.3). Catalysed by phosphoglycerate kinase: Pgk (106784350).
8. 3-Phospho-D-glycerate <=> 2-Phospho-D-glycerate. 2-Phospho-D-glycerate <=> 3-Phospho-D-glycerate (R01518, EC 5.4.2.11). Catalysed by 2,3-bisphosphoglycerate-dependent phosphoglycerate mutase: Pglym78 (106787288).
9. 2-Phospho-D-glycerate <=> Phosphoenolpyruvate. 2-Phospho-D-glycerate <=> Phosphoenolpyruvate + H2O (R00658, EC 4.2.1.11). Catalysed by enolase 1/2/3: 106785846, Eno (106791988).
10. Phosphoenolpyruvate <=> Pyruvate. ATP + Pyruvate <=> ADP + Phosphoenolpyruvate (R00200, EC 2.7.1.40). Catalysed by pyruvate kinase: 106791865, 106791883.

[Reaction sequence 8 (genes listed for only part of it)]
1. 5-Phospho-alpha-D-ribose 1-diphosphate + L-Glutamine <=> 5-Phosphoribosylamine. 5-Phosphoribosylamine + Diphosphate + L-Glutamate <=> L-Glutamine + 5-Phospho-alpha-D-ribose 1-diphosphate + H2O (R01072, EC 2.4.2.14). Catalysed by amidophosphoribosyltransferase: 106787575.
2. 5-Phosphoribosylamine <=> 5'-Phosphoribosylglycinamide. ATP + 5-Phosphoribosylamine + Glycine <=> ADP + Orthophosphate + 5'-Phosphoribosylglycinamide (R04144, EC 6.3.4.13). Catalysed by phosphoribosylamine--glycine ligase / phosphoribosylglycinamide formyltransferase / phosphoribosylformylglycinamidine cyclo-ligase: Gart (106793389).
3. 5'-Phosphoribosylglycinamide <=> 5'-Phosphoribosyl-N-formylglycinamide. 10-Formyltetrahydrofolate + 5'-Phosphoribosylglycinamide <=> Tetrahydrofolate + 5'-Phosphoribosyl-N-formylglycinamide (R04325, EC 2.1.2.2). Catalysed by phosphoribosylamine--glycine ligase / phosphoribosylglycinamide formyltransferase / phosphoribosylformylglycinamidine cyclo-ligase: Gart.
4. 5'-Phosphoribosyl-N-formylglycinamide <=> 2-(Formamido)-N1-(5'-phosphoribosyl)acetamidine. ATP + 5'-Phosphoribosyl-N-formylglycinamide + L-Glutamine + H2O <=> ADP + Orthophosphate + 2-(Formamido)-N1-(5'-phosphoribosyl)acetamidine + L-Glutamate (R04463, EC 6.3.5.3). Catalysed by phosphoribosylformylglycinamidine synthase: Pfas (106786515).
5. 2-(Formamido)-N1-(5'-phosphoribosyl)acetamidine <=> Aminoimidazole ribotide. ATP + 2-(Formamido)-N1-(5'-phosphoribosyl)acetamidine <=> ADP + Orthophosphate + Aminoimidazole ribotide (R04208, EC 6.3.3.1). Catalysed by phosphoribosylamine--glycine ligase / phosphoribosylglycinamide formyltransferase / phosphoribosylformylglycinamidine cyclo-ligase: Gart.
6. Aminoimidazole ribotide <=> 5-Carboxyamino-1-(5-phospho-D-ribosyl)imidazole. Reaction R07404. No gene is listed for this step.
7. 5-Carboxyamino-1-(5-phospho-D-ribosyl)imidazole <=> 1-(5-Phospho-D-ribosyl)-5-amino-4-imidazolecarboxylate. Reaction R07405. No gene is listed for this step.
  Alternative to steps 6-7: Aminoimidazole ribotide <=> 1-(5-Phospho-D-ribosyl)-5-amino-4-imidazolecarboxylate. 1-(5-Phospho-D-ribosyl)-5-amino-4-imidazolecarboxylate <=> Aminoimidazole ribotide + CO2 (R04209, EC 4.1.1.21). Catalysed by phosphoribosylaminoimidazole carboxylase / phosphoribosylaminoimidazole-succinocarboxamide synthase: Paics (106787577).
8. 1-(5-Phospho-D-ribosyl)-5-amino-4-imidazolecarboxylate <=> 1-(5'-Phosphoribosyl)-5-amino-4-(N-succinocarboxamide)-imidazole. ATP + 1-(5-Phospho-D-ribosyl)-5-amino-4-imidazolecarboxylate + L-Aspartate <=> ADP + Orthophosphate + 1-(5'-Phosphoribosyl)-5-amino-4-(N-succinocarboxamide)-imidazole (R04591, EC 6.3.2.6). Catalysed by phosphoribosylaminoimidazole carboxylase / phosphoribosylaminoimidazole-succinocarboxamide synthase: Paics.
9. 1-(5'-Phosphoribosyl)-5-amino-4-(N-succinocarboxamide)-imidazole <=> 1-(5'-Phosphoribosyl)-5-amino-4-imidazolecarboxamide. 1-(5'-Phosphoribosyl)-5-amino-4-(N-succinocarboxamide)-imidazole <=> Fumarate + 1-(5'-Phosphoribosyl)-5-amino-4-imidazolecarboxamide (R04559, EC 4.3.2.2). Catalysed by adenylosuccinate lyase: Adsl (106785660).
10. 1-(5'-Phosphoribosyl)-5-amino-4-imidazolecarboxamide <=> 1-(5'-Phosphoribosyl)-5-formamido-4-imidazolecarboxamide. 10-Formyltetrahydrofolate + 1-(5'-Phosphoribosyl)-5-amino-4-imidazolecarboxamide <=> Tetrahydrofolate + 1-(5'-Phosphoribosyl)-5-formamido-4-imidazolecarboxamide (R04560, EC 2.1.2.3). Catalysed by phosphoribosylaminoimidazolecarboxamide formyltransferase / IMP cyclohydrolase: 106783740.
11. 1-(5'-Phosphoribosyl)-5-formamido-4-imidazolecarboxamide <=> IMP. IMP + H2O <=> 1-(5'-Phosphoribosyl)-5-formamido-4-imidazolecarboxamide (R01127, EC 3.5.4.10). Catalysed by phosphoribosylaminoimidazolecarboxamide formyltransferase / IMP cyclohydrolase: 106783740.

[Reaction sequence 9]
1. L-Leucine <=> 4-Methyl-2-oxopentanoate. L-Leucine + 2-Oxoglutarate <=> 4-Methyl-2-oxopentanoate + L-Glutamate (R01090, EC 2.6.1.42). Catalysed by branched-chain amino acid aminotransferase: Bcat (106786232).
2. 4-Methyl-2-oxopentanoate + Enzyme N6-(lipoyl)lysine => [Dihydrolipoyllysine-residue (2-methylpropanoyl)transferase] S-(3-methylbutanoyl)dihydrolipoyllysine. 4-Methyl-2-oxopentanoate + Thiamin diphosphate <=> 3-Methyl-1-hydroxybutyl-ThPP + CO2 (R07601, EC 1.2.4.4). Catalysed by 2-oxoisovalerate dehydrogenase E1 component subunit alpha: BckdhA (106792148); 2-oxoisovalerate dehydrogenase E1 component subunit beta: BckdhB (106787820). Then: 3-Methyl-1-hydroxybutyl-ThPP + Enzyme N6-(lipoyl)lysine <=> [Dihydrolipoyllysine-residue (2-methylpropanoyl)transferase] S-(3-methylbutanoyl)dihydrolipoyllysine + Thiamin diphosphate (R07602, EC 1.2.4.4). Catalysed by 2-oxoisovalerate dehydrogenase E1 component subunit alpha: BckdhA; 2-oxoisovalerate dehydrogenase E1 component subunit beta: BckdhB.
3. [Dihydrolipoyllysine-residue (2-methylpropanoyl)transferase] S-(3-methylbutanoyl)dihydrolipoyllysine <=> 3-Methylbutanoyl-CoA + Enzyme N6-(dihydrolipoyl)lysine. 3-Methylbutanoyl-CoA + Enzyme N6-(dihydrolipoyl)lysine <=> CoA + [Dihydrolipoyllysine-residue (2-methylpropanoyl)transferase] S-(3-methylbutanoyl)dihydrolipoyllysine (R04097, EC 2.3.1.168). Catalysed by 2-oxoisovalerate dehydrogenase E2 component (dihydrolipoyl transacylase): Dbct (106789391).
4. Enzyme N6-(dihydrolipoyl)lysine <=> Enzyme N6-(lipoyl)lysine. Reaction R07618 (106786681), as in step 6 of reaction sequence 5.
5. From the product of step 3: 3-Methylbutanoyl-CoA <=> 3-Methylcrotonyl-CoA. 3-Methylbutanoyl-CoA + FAD <=> 3-Methylcrotonyl-CoA + FADH2 (R04095, EC 1.3.8.4, 1.3.8.7). Catalysed by acyl-CoA dehydrogenase: Mcad; isovaleryl-CoA dehydrogenase: 106792076.
6. 3-Methylcrotonyl-CoA <=> 3-Methylglutaconyl-CoA. ATP + 3-Methylcrotonyl-CoA + HCO3- <=> ADP + Orthophosphate + 3-Methylglutaconyl-CoA (R04138, EC 6.4.1.4). Catalysed by 3-methylcrotonyl-CoA carboxylase alpha subunit: Mccc1 (106789152); 3-methylcrotonyl-CoA carboxylase beta subunit: Mccc2 (106790166).
7. 3-Methylglutaconyl-CoA <=> (S)-3-Hydroxy-3-methylglutaryl-CoA. (S)-3-Hydroxy-3-methylglutaryl-CoA <=> 3-Methylglutaconyl-CoA + H2O (R02085, EC 4.2.1.18). Catalysed by methylglutaconyl-CoA hydratase: 106785450.
8. (S)-3-Hydroxy-3-methylglutaryl-CoA <=> Acetoacetate. (S)-3-Hydroxy-3-methylglutaryl-CoA <=> Acetyl-CoA + Acetoacetate (R01360, EC 4.1.3.4). Catalysed by hydroxymethylglutaryl-CoA lyase: Hmgcl (106789622).

[Reaction sequence 10]
1. Oxaloacetate <=> Phosphoenolpyruvate. GTP + Oxaloacetate <=> GDP + Phosphoenolpyruvate + CO2 (R00431, EC 4.1.1.32). Catalysed by phosphoenolpyruvate carboxykinase (GTP): Pepck2 (106783622). Alternatively: ITP + Oxaloacetate <=> IDP + Phosphoenolpyruvate + CO2 (R00726, EC 4.1.1.32). Catalysed by phosphoenolpyruvate carboxykinase (GTP): Pepck2.
2. Phosphoenolpyruvate <=> 2-Phospho-D-glycerate. Reaction R00658 (106785846, Eno), as in step 9 of reaction sequence 7.
3. 2-Phospho-D-glycerate <=> 3-Phospho-D-glycerate. Reaction R01518 (Pglym78), as in step 8 of reaction sequence 7.
4. 3-Phospho-D-glycerate <=> 3-Phospho-D-glyceroyl phosphate. Reaction R01512 (Pgk), as in step 7 of reaction sequence 7.
5. 3-Phospho-D-glyceroyl phosphate <=> D-Glyceraldehyde 3-phosphate. Reaction R01061 (106789878), as in step 6 of reaction sequence 7.
6. D-Glyceraldehyde 3-phosphate <=> Glycerone phosphate. Reaction R01015 (Tpi), as in step 5 of reaction sequence 7.
7. Glycerone phosphate + D-Glyceraldehyde 3-phosphate <=> D-Fructose 1,6-bisphosphate. Reaction R01068 (106785748), as in step 4 of reaction sequence 7.
8. D-Fructose 1,6-bisphosphate <=> D-Fructose 6-phosphate. D-Fructose 1,6-bisphosphate + H2O <=> D-Fructose 6-phosphate + Orthophosphate (R00762, EC 3.1.3.11). Catalysed by fructose-1,6-bisphosphatase I: fbp (106785228).

[Reaction sequence 11]
1. AMP <=> IMP. AMP + H2O <=> IMP + Ammonia (R00181, EC 3.5.4.6). Catalysed by AMP deaminase: AMPdeam (106791338).
2. IMP <=> Inosine. IMP + H2O <=> Inosine + Orthophosphate (R01126, EC 3.1.3.5). Catalysed by 5'-nucleotidase: Nt5b (106788798); 5'-nucleotidase: 106785266.
3. From the substrate of step 1: AMP <=> Adenosine. AMP + H2O <=> Adenosine + Orthophosphate (R00183, EC 3.1.3.5). Catalysed by 5'-nucleotidase: Nt5b; 5'-nucleotidase: 106785266.
4. Adenosine <=> Inosine. Adenosine + H2O <=> Inosine + Ammonia (R01560, EC 3.5.4.4). Catalysed by adenosine deaminase CECR1: 106788157.
5. Inosine <=> Hypoxanthine. Inosine + Orthophosphate <=> Hypoxanthine + alpha-D-Ribose 1-phosphate (R01863, EC 2.4.2.1). Catalysed by purine-nucleoside phosphorylase: 106792396.
6. Hypoxanthine <=> Xanthine. Hypoxanthine + NAD+ + H2O <=> Xanthine + NADH + H+ (R01768, EC 1.17.1.4). Catalysed by xanthine dehydrogenase/oxidase: 106785781, 106786804, ry (106790306). Alternatively: Hypoxanthine + Oxygen + H2O <=> Xanthine + Hydrogen peroxide (R01769, EC 1.17.3.2). Catalysed by xanthine dehydrogenase/oxidase: 106785781, 106786804, ry.
7. Xanthine <=> Urate. Xanthine + NAD+ + H2O <=> Urate + NADH + H+ (R02103, EC 1.17.1.4). Catalysed by xanthine dehydrogenase/oxidase: 106785781, 106786804, ry. Alternatively: Xanthine + H2O + Oxygen <=> Urate + Hydrogen peroxide (R02107, EC 1.17.3.2). Catalysed by xanthine dehydrogenase/oxidase: 106785781, 106786804, ry.

[Reaction sequence 12]
1. ADP <=> dADP. dADP + Thioredoxin disulfide + H2O <=> Thioredoxin + ADP (R02017, EC 1.17.4.1). Catalysed by ribonucleoside-diphosphate reductase subunit M1: RnrL (106787688), 106788628; ribonucleoside-diphosphate reductase subunit M2: RnrS (106792164).
2. dADP <=> dATP. ATP + dADP <=> ADP + dATP (R01137, EC 2.7.4.6). Catalysed by nucleoside-diphosphate kinase: nmdyn-D6 (106783809), awd (106792177), nmdyn-D7 (106793828); adenylate/nucleoside-diphosphate kinase: 106788093.
3. New starting compound: GDP <=> dGDP. dGDP + Thioredoxin disulfide + H2O <=> GDP + Thioredoxin (R02019, EC 1.17.4.1). Catalysed by ribonucleoside-diphosphate reductase subunit M1: RnrL, 106788628; ribonucleoside-diphosphate reductase subunit M2: RnrS.
4. dGDP <=> dGTP. ATP + dGDP <=> ADP + dGTP (R01857, EC 2.7.4.6). Catalysed by nucleoside-diphosphate kinase: nmdyn-D6, awd, nmdyn-D7; adenylate/nucleoside-diphosphate kinase: 106788093.
5. New starting compound: CDP <=> dCDP. dCDP + Thioredoxin disulfide + H2O <=> Thioredoxin + CDP (R02024, EC 1.17.4.1). Catalysed by ribonucleoside-diphosphate reductase subunit M1: RnrL, 106788628; ribonucleoside-diphosphate reductase subunit M2: RnrS.
6. dCDP <=> dCTP. ATP + dCDP <=> ADP + dCTP (R02326, EC 2.7.4.6). Catalysed by nucleoside-diphosphate kinase: nmdyn-D6, awd, nmdyn-D7; adenylate/nucleoside-diphosphate kinase: 106788093.
7. New starting compound: UDP <=> dUDP. dUDP + Thioredoxin disulfide + H2O <=> Thioredoxin + UDP (R02018, EC 1.17.4.1). Catalysed by ribonucleoside-diphosphate reductase subunit M1: RnrL, 106788628; ribonucleoside-diphosphate reductase subunit M2: RnrS.
8. dUDP <=> dUTP. ATP + dUDP <=> ADP + dUTP (R02331, EC 2.7.4.6). Catalysed by nucleoside-diphosphate kinase: nmdyn-D6, awd, nmdyn-D7; adenylate/nucleoside-diphosphate kinase: 106788093.

[Reaction sequence 13 (genes listed for only part of it)]
1. UDP-glucose <=> UDP-glucuronate. UDP-glucose + H2O + 2 NAD+ <=> UDP-glucuronate + 2 NADH + 2 H+ (R00286, EC 1.1.1.22). Catalysed by UDPglucose 6-dehydrogenase: sgl (106793884).
2. UDP-glucuronate <=> beta-D-Glucuronoside. UDP-glucuronate + ROH <=> UDP + beta-D-Glucuronoside (R01383, EC 2.4.1.17). Catalysed by glucuronosyltransferase: 106783578, Ugt50B3 (106783961), 106787294, 106787296, 106787476, 106788575, 106790922, 106793669, 106793670.
3. beta-D-Glucuronoside <=> D-Glucuronate. H2O + beta-D-Glucuronoside <=> D-Glucuronate + Alcohol (R01478, EC 3.2.1.31). Catalysed by beta-glucuronidase: 106787398.
4. D-Glucuronate <=> L-Gulonate. L-Gulonate + NADP+ <=> D-Glucuronate + NADPH + H+ (R01481, EC 1.1.1.2). Catalysed by alcohol dehydrogenase (NADP+): 106784495, 106786579.
5. L-Gulonate <=> 3-Dehydro-L-gulonate. L-Gulonate + NAD+ <=> 3-Dehydro-L-gulonate + NADH + H+ (R02640, EC 1.1.1.45). Catalysed by L-gulonate 3-dehydrogenase: Had1 (106785654).
6. 3-Dehydro-L-gulonate <=> L-Xylulose. Reaction R01905. No gene is listed for this step.
7. L-Xylulose <=> Xylitol. Xylitol + NADP+ <=> L-Xylulose + NADPH + H+ (R01904, EC 1.1.1.10). Catalysed by L-xylulose reductase: 106787756.
8. Xylitol <=> D-Xylulose. Xylitol + NAD+ <=> D-Xylulose + NADH + H+ (R01896, EC 1.1.1.14). Catalysed by L-iditol 2-dehydrogenase: 106784461.
9. D-Xylulose <=> D-Xylulose 5-phosphate. ATP + D-Xylulose <=> ADP + D-Xylulose 5-phosphate (R01639, EC 2.7.1.17). Catalysed by xylulokinase: 106793821.

[Reaction sequence 14]
1. (6Z,9Z,12Z,15Z,18Z,21Z)-Tetracosahexaenoyl-CoA => (2E,6Z,9Z,12Z,15Z,18Z,21Z)-Tetracosaheptaenoyl-CoA. (6Z,9Z,12Z,15Z,18Z,21Z)-Tetracosahexaenoyl-CoA + Oxygen <=> (2E,6Z,9Z,12Z,15Z,18Z,21Z)-Tetracosaheptaenoyl-CoA + Hydrogen peroxide (R07934, EC 1.3.3.6). Catalysed by acyl-CoA oxidase: 106784906, ACOX1.
2. (2E,6Z,9Z,12Z,15Z,18Z,21Z)-Tetracosaheptaenoyl-CoA => (3R,6Z,9Z,12Z,15Z,18Z,21Z)-3-Hydroxytetracosahexaenoyl-CoA. (3R,6Z,9Z,12Z,15Z,18Z,21Z)-3-Hydroxytetracosahexaenoyl-CoA <=> (2E,6Z,9Z,12Z,15Z,18Z,21Z)-Tetracosaheptaenoyl-CoA + H2O (R07935, EC 4.2.1.119). Catalysed by (3R)-3-hydroxyacyl-CoA dehydrogenase / 3a,7a,12a-trihydroxy-5b-cholest-24-enoyl-CoA hydratase / enoyl-CoA hydratase 2: Mfe2 (106793023).
3. (3R,6Z,9Z,12Z,15Z,18Z,21Z)-3-Hydroxytetracosahexaenoyl-CoA => (6Z,9Z,12Z,15Z,18Z,21Z)-3-Oxotetracosahexaenoyl-CoA. (3R,6Z,9Z,12Z,15Z,18Z,21Z)-3-Hydroxytetracosahexaenoyl-CoA + NAD+ <=> (6Z,9Z,12Z,15Z,18Z,21Z)-3-Oxotetracosahexaenoyl-CoA + NADH + H+ (R07936, EC 1.1.1.-). Catalysed by (3R)-3-hydroxyacyl-CoA dehydrogenase / 3a,7a,12a-trihydroxy-5b-cholest-24-enoyl-CoA hydratase / enoyl-CoA hydratase 2: Mfe2.
4. (6Z,9Z,12Z,15Z,18Z,21Z)-3-Oxotetracosahexaenoyl-CoA => (4Z,7Z,10Z,13Z,16Z,19Z)-Docosahexaenoyl-CoA. (4Z,7Z,10Z,13Z,16Z,19Z)-Docosahexaenoyl-CoA + Acetyl-CoA <=> CoA + (6Z,9Z,12Z,15Z,18Z,21Z)-3-Oxotetracosahexaenoyl-CoA (R07937, EC 2.3.1.176). Catalysed by sterol carrier protein 2: ScpX (106788866).
5. New starting compound: (6Z,9Z,12Z,15Z,18Z)-Tetracosapentaenoyl-CoA => (2E,6Z,9Z,12Z,15Z,18Z)-Tetracosahexaenoyl-CoA. (6Z,9Z,12Z,15Z,18Z)-Tetracosapentaenoyl-CoA + Oxygen <=> (2E,6Z,9Z,12Z,15Z,18Z)-Tetracosahexaenoyl-CoA + Hydrogen peroxide (R07950, EC 1.3.3.6). Catalysed by acyl-CoA oxidase: 106784906, ACOX1.
6. (2E,6Z,9Z,12Z,15Z,18Z)-Tetracosahexaenoyl-CoA => (3R,6Z,9Z,12Z,15Z,18Z)-3-Hydroxytetracosapentaenoyl-CoA. (3R,6Z,9Z,12Z,15Z,18Z)-3-Hydroxytetracosapentaenoyl-CoA <=> (2E,6Z,9Z,12Z,15Z,18Z)-Tetracosahexaenoyl-CoA + H2O (R07951, EC 4.2.1.119). Catalysed by (3R)-3-hydroxyacyl-CoA dehydrogenase / 3a,7a,12a-trihydroxy-5b-cholest-24-enoyl-CoA hydratase / enoyl-CoA hydratase 2: Mfe2.
7. (3R,6Z,9Z,12Z,15Z,18Z)-3-Hydroxytetracosapentaenoyl-CoA => (6Z,9Z,12Z,15Z,18Z)-3-Oxotetracosapentaenoyl-CoA. (3R,6Z,9Z,12Z,15Z,18Z)-3-Hydroxytetracosapentaenoyl-CoA + NAD+ <=> (6Z,9Z,12Z,15Z,18Z)-3-Oxotetracosapentaenoyl-CoA + NADH + H+ (R07952, EC 1.1.1.-). Catalysed by (3R)-3-hydroxyacyl-CoA dehydrogenase / 3a,7a,12a-trihydroxy-5b-cholest-24-enoyl-CoA hydratase / enoyl-CoA hydratase 2: Mfe2.
8. (6Z,9Z,12Z,15Z,18Z)-3-Oxotetracosapentaenoyl-CoA => (4Z,7Z,10Z,13Z,16Z)-Docosapentaenoyl-CoA. (4Z,7Z,10Z,13Z,16Z)-Docosapentaenoyl-CoA + Acetyl-CoA <=> CoA + (6Z,9Z,12Z,15Z,18Z)-3-Oxotetracosapentaenoyl-CoA (R07953, EC 2.3.1.176). Catalysed by sterol carrier protein 2: ScpX.

[Reaction sequence 15 (genes listed for only part of it)]
1. 4-Hydroxybenzoate + all-trans-Polyprenyl diphosphate <=> 4-Hydroxy-3-polyprenylbenzoate. all-trans-Polyprenyl diphosphate + 4-Hydroxybenzoate <=> 4-Hydroxy-3-polyprenylbenzoate + Diphosphate (R05000, EC 2.5.1.39). Catalysed by 4-hydroxybenzoate polyprenyltransferase: Coq2 (106791927).
2. 4-Hydroxy-3-polyprenylbenzoate <=> 3,4-Dihydroxy-5-polyprenylbenzoate. 4-Hydroxy-3-polyprenylbenzoate + 2 Reduced [2Fe-2S] ferredoxin + Oxygen + 2 H+ <=> 3,4-Dihydroxy-5-polyprenylbenzoate + 2 Oxidized [2Fe-2S] ferredoxin + H2O (R08770, EC 1.14.15.45). Catalysed by 4-hydroxy-3-polyprenylbenzoate 5-hydroxylase / 2-methoxy-6-polyprenylphenol 4-hydroxylase: Coq6 (106790956).
3. 3,4-Dihydroxy-5-polyprenylbenzoate <=> 3-Methoxy-4-hydroxy-5-polyprenylbenzoate. 3,4-Dihydroxy-5-polyprenylbenzoate + S-Adenosyl-L-methionine <=> 3-Methoxy-4-hydroxy-5-polyprenylbenzoate + S-Adenosyl-L-homocysteine (R08771, EC 2.1.1.114). Catalysed by polyprenyldihydroxybenzoate methyltransferase / 3-demethylubiquinol 3-O-methyltransferase: Coq3 (106785710).
4. 3-Methoxy-4-hydroxy-5-polyprenylbenzoate <=> 2-Polyprenyl-6-methoxyphenol. 3-Methoxy-4-hydroxy-5-polyprenylbenzoate <=> 2-Polyprenyl-6-methoxyphenol + CO2 (R08772, EC 4.1.1.130). Catalysed by 4-hydroxy-3-methoxy-5-polyprenylbenzoate decarboxylase: 106785120.
5. 2-Polyprenyl-6-methoxyphenol <=> 2-Methoxy-6-all-trans-polyprenyl-1,4-benzoquinol. 2-Polyprenyl-6-methoxyphenol + 2 Reduced [2Fe-2S] ferredoxin + Oxygen + 2 H+ <=> 2-Methoxy-6-all-trans-polyprenyl-1,4-benzoquinol + 2 Oxidized [2Fe-2S] ferredoxin + H2O (R13426, EC 1.14.15.46). Catalysed by 4-hydroxy-3-polyprenylbenzoate 5-hydroxylase / 2-methoxy-6-polyprenylphenol 4-hydroxylase: Coq6.
6. 2-Methoxy-6-all-trans-polyprenyl-1,4-benzoquinol <=> 5-Methoxy-2-methyl-3-(all-trans-polyprenyl)benzene-1,4-diol. S-Adenosyl-L-methionine + 2-Methoxy-6-all-trans-polyprenyl-1,4-benzoquinol <=> S-Adenosyl-L-homocysteine + 5-Methoxy-2-methyl-3-(all-trans-polyprenyl)benzene-1,4-diol (R09737, EC 2.1.1.201). Catalysed by 2-methoxy-6-polyprenyl-1,4-benzoquinol methylase: Coq5 (106788162).
7. 5-Methoxy-2-methyl-3-(all-trans-polyprenyl)benzene-1,4-diol => 2-Polyprenyl-3-methyl-6-methoxy-1,4-benzoquinone. Reaction R13456. No gene is listed for this step.
8. 2-Polyprenyl-3-methyl-6-methoxy-1,4-benzoquinone <=> 2-Polyprenyl-3-methyl-5-hydroxy-6-methoxy-1,4-benzoquinone. 2-Polyprenyl-3-methyl-6-methoxy-1,4-benzoquinone + NADH + Oxygen <=> 2-Polyprenyl-3-methyl-5-hydroxy-6-methoxy-1,4-benzoquinone + NAD+ + H2O (R13408, EC 1.14.13.253). Catalysed by 3-demethoxyubiquinone 3-hydroxylase (NADH): Coq7 (106793329).
9. 2-Polyprenyl-3-methyl-5-hydroxy-6-methoxy-1,4-benzoquinone <=> Ubiquinone. 2-Polyprenyl-3-methyl-5-hydroxy-6-methoxy-1,4-benzoquinone + S-Adenosyl-L-methionine <=> Ubiquinone + S-Adenosyl-L-homocysteine (R08781, EC 2.1.1.64). Catalysed by polyprenyldihydroxybenzoate methyltransferase / 3-demethylubiquinol 3-O-methyltransferase: Coq3.

[Reaction sequence 16]
1. Acetyl-CoA <=> Acetoacetyl-CoA. Reaction R00238 (Acat2, Acat1, yip2, Mtpbeta), as in step 28 of reaction sequence 2.
2. Acetoacetyl-CoA + Acetyl-CoA <=> (S)-3-Hydroxy-3-methylglutaryl-CoA. (S)-3-Hydroxy-3-methylglutaryl-CoA + CoA <=> Acetyl-CoA + H2O + Acetoacetyl-CoA (R01978, EC 2.3.3.10). Catalysed by hydroxymethylglutaryl-CoA synthase: Hmgs (106788949).
3. (S)-3-Hydroxy-3-methylglutaryl-CoA <=> (R)-Mevalonate. (R)-Mevalonate + CoA + 2 NADP+ <=> (S)-3-Hydroxy-3-methylglutaryl-CoA + 2 NADPH + 2 H+ (R02082, EC 1.1.1.34). Catalysed by hydroxymethylglutaryl-CoA reductase (NADPH): Hmgcr (106788979).
4. (R)-Mevalonate <=> (R)-5-Phosphomevalonate. ATP + (R)-Mevalonate <=> ADP + (R)-5-Phosphomevalonate (R02245, EC 2.7.1.36). Catalysed by mevalonate kinase: 106785510.
5. (R)-5-Phosphomevalonate <=> (R)-5-Diphosphomevalonate. ATP + (R)-5-Phosphomevalonate <=> ADP + (R)-5-Diphosphomevalonate (R03245, EC 2.7.4.2). Catalysed by phosphomevalonate kinase: Pmvk (106792853).
6. (R)-5-Diphosphomevalonate <=> Isopentenyl diphosphate. ATP + (R)-5-Diphosphomevalonate <=> ADP + Orthophosphate + Isopentenyl diphosphate + CO2 (R01121, EC 4.1.1.33). Catalysed by diphosphomevalonate decarboxylase: Mvd (106789135).
7. Isopentenyl diphosphate <=> Dimethylallyl diphosphate (R01123, EC 5.3.3.2). Catalysed by isopentenyl-diphosphate Delta-isomerase: Idi (106787789).

[Reaction sequence 17]
1. Uracil <=> 5,6-Dihydrouracil. 5,6-Dihydrouracil + NADP+ <=> Uracil + NADPH + H+ (R00978, EC 1.3.1.2). Catalysed by dihydropyrimidine dehydrogenase (NADP+): su(r) (106791840).
2. 5,6-Dihydrouracil <=> 3-Ureidopropionate. 5,6-Dihydrouracil + H2O <=> 3-Ureidopropionate (R02269, EC 3.5.2.2). Catalysed by dihydropyrimidinase: CRMP (106787083).
3. 3-Ureidopropionate <=> beta-Alanine. 3-Ureidopropionate + H2O <=> beta-Alanine + CO2 + Ammonia (R00905, EC 3.5.1.6). Catalysed by beta-ureidopropionase: pyd3 (106785080).
4. New starting compound: Thymine <=> (R)-5,6-Dihydrothymine. (R)-5,6-Dihydrothymine + NADP+ <=> Thymine + NADPH + H+ (R01415, EC 1.3.1.2). Catalysed by dihydropyrimidine dehydrogenase (NADP+): su(r).
5. (R)-5,6-Dihydrothymine <=> (R)-3-Ureidoisobutyrate. (R)-5,6-Dihydrothymine + H2O <=> (R)-3-Ureidoisobutyrate (R03055, EC 3.5.2.2). Catalysed by dihydropyrimidinase: CRMP.
6. (R)-3-Ureidoisobutyrate <=> (R)-3-Amino-2-methylpropanoate. (R)-3-Ureidoisobutyrate + H2O <=> (R)-3-Amino-2-methylpropanoate + CO2 + Ammonia (R04666, EC 3.5.1.6). Catalysed by beta-ureidopropionase: pyd3.

[Reaction sequence 18]
1. GTP <=> Formamidopyrimidine nucleoside triphosphate. GTP + H2O <=> Formamidopyrimidine nucleoside triphosphate (R00428, EC 3.5.4.16). Catalysed by GTP cyclohydrolase IA: Pu (106785953).
2. Formamidopyrimidine nucleoside triphosphate <=> 2,5-Diaminopyrimidine nucleoside triphosphate. Formamidopyrimidine nucleoside triphosphate + H2O <=> 2,5-Diaminopyrimidine nucleoside triphosphate + Formate (R05046, EC 3.5.4.16). Catalysed by GTP cyclohydrolase IA: Pu.
3. 2,5-Diaminopyrimidine nucleoside triphosphate <=> 2,5-Diamino-6-(5'-triphosphoryl-3',4'-trihydroxy-2'-oxopentyl)-amino-4-oxopyrimidine (R05048, EC 3.5.4.16). Catalysed by GTP cyclohydrolase IA: Pu.
4. 2,5-Diamino-6-(5'-triphosphoryl-3',4'-trihydroxy-2'-oxopentyl)-amino-4-oxopyrimidine <=> 7,8-Dihydroneopterin 3'-triphosphate. 7,8-Dihydroneopterin 3'-triphosphate + H2O <=> 2,5-Diamino-6-(5'-triphosphoryl-3',4'-trihydroxy-2'-oxopentyl)-amino-4-oxopyrimidine (R04639, EC 3.5.4.16). Catalysed by GTP cyclohydrolase IA: Pu.
5. 7,8-Dihydroneopterin 3'-triphosphate <=> 6-Pyruvoyltetrahydropterin. 7,8-Dihydroneopterin 3'-triphosphate <=> 6-Pyruvoyltetrahydropterin + Triphosphate (R04286, EC 4.2.3.12). Catalysed by 6-pyruvoyltetrahydropterin/6-carboxytetrahydropterin synthase: purple (106788974).
6. 6-Pyruvoyltetrahydropterin <=> Tetrahydrobiopterin. Tetrahydrobiopterin + 2 NADP+ <=> 6-Pyruvoyltetrahydropterin + 2 NADPH + 2 H+ (R08208, EC 1.1.1.153). Catalysed by sepiapterin reductase: Sptr (106791163).

[Reaction sequence 19]
1. UDP <=> dUDP. Reaction R02018 (RnrL, 106788628, RnrS), as in step 7 of reaction sequence 12.
2. dUDP <=> dUTP. Reaction R02331 (nmdyn-D6, awd, nmdyn-D7, 106788093), as in step 8 of reaction sequence 12.
3. dUTP <=> dUMP. dUTP + H2O <=> dUMP + Diphosphate (R02100, EC 3.6.1.23). Catalysed by dUTP diphosphatase: 106790380.
4. dUMP <=> dTMP. dUMP + 5,10-Methylenetetrahydrofolate <=> Dihydrofolate + dTMP (R02101, EC 2.1.1.45). Catalysed by thymidylate synthase: Ts (106787086).
5. dTMP <=> dTDP. ATP + dTMP <=> ADP + dTDP (R02094, EC 2.7.4.9). Catalysed by dTMP kinase: 106787702.
6. dTDP <=> dTTP. ATP + dTDP <=> ADP + dTTP (R02093, EC 2.7.4.6). Catalysed by nucleoside-diphosphate kinase: nmdyn-D6, awd, nmdyn-D7; adenylate/nucleoside-diphosphate kinase: 106788093.

[Reaction sequence 20]
1. IMP <=> Xanthosine 5'-phosphate. IMP + NAD+ + H2O <=> Xanthosine 5'-phosphate + NADH + H+ (R01130, EC 1.1.1.205). Catalysed by IMP dehydrogenase: ras (106791887).
2. Xanthosine 5'-phosphate <=> GMP. ATP + Xanthosine 5'-phosphate + Ammonia <=> AMP + Diphosphate + GMP (R01230, EC 6.3.5.2). Catalysed by GMP synthase (glutamine-hydrolysing): bur (106784048). Alternatively: ATP + Xanthosine 5'-phosphate + L-Glutamine + H2O <=> AMP + Diphosphate + GMP + L-Glutamate (R01231, EC 6.3.5.2). Catalysed by GMP synthase (glutamine-hydrolysing): bur.
3. GMP <=> GDP. ATP + GMP <=> ADP + GDP (R00332, EC 2.7.4.8). Catalysed by guanylate kinase: 106793906.
4. GDP <=> GTP. ATP + GDP <=> ADP + GTP (R00330, EC 2.7.4.6). Catalysed by nucleoside-diphosphate kinase: nmdyn-D6, awd, nmdyn-D7; adenylate/nucleoside-diphosphate kinase: 106788093.

The pathway described above: Metabolic pathways - Polistes canadensis
KEGG pathway pcf01100
